Biosynthesis of secondary metabolites - Lutzomyia longipalpis (part 1 of 2)
KEGG pathway lll01110
Organism: Lutzomyia longipalpis (Eukaryotes > Animals > Insects > Diptera)
Genes are placed on KEGG's reference pathway by orthology. The organism may not use every step.
Only part of this genome's gene assignments is listed here.
Class: Pathway map

Heme biosynthesis, animals and fungi, glycine => heme (module M00868, complete in this genome):
Step 1: Glycine <=> 5-Aminolevulinate. Succinyl-CoA + Glycine <=> 5-Aminolevulinate + CoA + CO2 (R00830, EC 2.3.1.37). Catalysed by 5-aminolevulinate synthase: Alas (129787397).
Step 2: 5-Aminolevulinate <=> Porphobilinogen. 2 5-Aminolevulinate <=> Porphobilinogen + 2 H2O (R00036, EC 4.2.1.24). Catalysed by porphobilinogen synthase: 129797376.
Step 3: Porphobilinogen <=> Hydroxymethylbilane. 4 Porphobilinogen + H2O <=> Hydroxymethylbilane + 4 Ammonia (R00084, EC 2.5.1.61). Catalysed by hydroxymethylbilane synthase: 129796128.
Step 4: Hydroxymethylbilane <=> Uroporphyrinogen III. Hydroxymethylbilane <=> Uroporphyrinogen III + H2O (R03165, EC 4.2.1.75). Catalysed by uroporphyrinogen-III synthase: 129793143.
Step 5: Uroporphyrinogen III <=> Coproporphyrinogen III. Uroporphyrinogen III <=> Coproporphyrinogen III + 4 CO2 (R03197, EC 4.1.1.37). Catalysed by uroporphyrinogen decarboxylase: Urod (129787667).
Step 6: Coproporphyrinogen III <=> Protoporphyrinogen IX. Coproporphyrinogen III + Oxygen <=> Protoporphyrinogen IX + 2 CO2 + 2 H2O (R03220, EC 1.3.3.3). Catalysed by coproporphyrinogen III oxidase: Coprox (129788820).
Step 7: Protoporphyrinogen IX <=> Protoporphyrin. Protoporphyrinogen IX + 3 Oxygen <=> Protoporphyrin + 3 Hydrogen peroxide (R03222, EC 1.3.3.4). Catalysed by protoporphyrinogen/coproporphyrinogen III oxidase: Ppox (129786290).
Step 8: Protoporphyrin <=> Heme. Protoporphyrin + Fe2+ <=> Heme + 2 H+ (R00310, EC 4.98.1.1). Catalysed by protoporphyrin/coproporphyrin ferrochelatase: FeCH (129786996).

C5 isoprenoid biosynthesis, mevalonate pathway (module M00095, complete in this genome):
Step 1: Acetyl-CoA <=> Acetoacetyl-CoA. 2 Acetyl-CoA <=> CoA + Acetoacetyl-CoA (R00238, EC 2.3.1.16). Catalysed by acetyl-CoA acyltransferase 2: yip2 (129792953); acetyl-CoA acyltransferase: Mtpbeta (129797360).
Step 2: Acetoacetyl-CoA + Acetyl-CoA <=> (S)-3-Hydroxy-3-methylglutaryl-CoA. (S)-3-Hydroxy-3-methylglutaryl-CoA + CoA <=> Acetyl-CoA + H2O + Acetoacetyl-CoA (R01978, EC 2.3.3.10). Catalysed by hydroxymethylglutaryl-CoA synthase: 129793650.
Step 3: (S)-3-Hydroxy-3-methylglutaryl-CoA <=> (R)-Mevalonate. Reaction R02082.
Step 4: (R)-Mevalonate <=> (R)-5-Phosphomevalonate. ATP + (R)-Mevalonate <=> ADP + (R)-5-Phosphomevalonate (R02245, EC 2.7.1.36). Catalysed by mevalonate kinase: 129790714.
Step 5: (R)-5-Phosphomevalonate <=> (R)-5-Diphosphomevalonate. ATP + (R)-5-Phosphomevalonate <=> ADP + (R)-5-Diphosphomevalonate (R03245, EC 2.7.4.2). Catalysed by phosphomevalonate kinase: 129791381.
Step 6: (R)-5-Diphosphomevalonate <=> Isopentenyl diphosphate. ATP + (R)-5-Diphosphomevalonate <=> ADP + Orthophosphate + Isopentenyl diphosphate + CO2 (R01121, EC 4.1.1.33). Catalysed by diphosphomevalonate decarboxylase: Mvd (129790896).
Step 7: Isopentenyl diphosphate <=> Dimethylallyl diphosphate. Reaction R01123.

C10-C20 isoprenoid biosynthesis, non-plant eukaryotes (module M00367, complete in this genome):
Step 1: Dimethylallyl diphosphate + Isopentenyl diphosphate <=> Geranyl diphosphate. Dimethylallyl diphosphate + Isopentenyl diphosphate <=> Diphosphate + Geranyl diphosphate (R01658, EC 2.5.1.1). Catalysed by farnesyl diphosphate synthase: 129788664, 129789262, 129792961, 129793766, 129794453, 129794490, 129794960, 129795247, 129795594, 129795597, 129795599, 129795605, 129795803; geranylgeranyl diphosphate synthase, type III: qm (129793110).
Step 2: Geranyl diphosphate + Isopentenyl diphosphate <=> trans,trans-Farnesyl diphosphate. Geranyl diphosphate + Isopentenyl diphosphate <=> Diphosphate + trans,trans-Farnesyl diphosphate (R02003, EC 2.5.1.10). Catalysed by farnesyl diphosphate synthase: 129788664, 129789262, 129792961, 129793766, 129794453, 129794490, 129794960, 129795247, 129795594, 129795597, 129795599, 129795605, 129795803; geranylgeranyl diphosphate synthase, type III: qm.
Step 3: trans,trans-Farnesyl diphosphate + Isopentenyl diphosphate <=> Geranylgeranyl diphosphate. trans,trans-Farnesyl diphosphate + Isopentenyl diphosphate <=> Diphosphate + Geranylgeranyl diphosphate (R02061, EC 2.5.1.29). Catalysed by geranylgeranyl diphosphate synthase, type III: qm.

Further reactions:
Delta7-Avenasterol <=> 5-Dehydroavenasterol. Delta7-Avenasterol + 2 Ferrocytochrome b5 + Oxygen + 2 H+ <=> 5-Dehydroavenasterol + 2 Ferricytochrome b5 + 2 H2O (R07486, EC 1.14.19.20). Catalysed by Delta7-sterol 5-desaturase: 129789694.
Isofucosterol <=> beta-Sitosterol. Isofucosterol + NADPH + H+ <=> beta-Sitosterol + NADP+ (R07488, EC 1.3.1.-). Catalysed by Delta24-sterol reductase: 129795970.
Episterol <=> 5-Dehydroepisterol. Episterol + 2 Ferrocytochrome b5 + Oxygen + 2 H+ <=> 5-Dehydroepisterol + 2 Ferricytochrome b5 + 2 H2O (R07491, EC 1.14.19.20). Catalysed by Delta7-sterol 5-desaturase: 129789694.
24-Methylenecholesterol <=> Campesterol. 24-Methylenecholesterol + NADPH + H+ <=> Campesterol + NADP+ (R07493, EC 1.3.1.-). Catalysed by Delta24-sterol reductase: 129795970.
4,4-Dimethyl-5alpha-cholesta-8,14,24-trien-3beta-ol <=> 14-Demethyllanosterol. 14-Demethyllanosterol + NADP+ <=> 4,4-Dimethyl-5alpha-cholesta-8,14,24-trien-3beta-ol + NADPH + H+ (R05639, EC 1.3.1.70). Catalysed by Delta14-sterol reductase (lamin-B receptor): LBR (129797270).
OPC8-CoA <=> trans-2-Enoyl-OPC8-CoA. OPC8-CoA + FAD <=> trans-2-Enoyl-OPC8-CoA + FADH2 (R07888, EC 1.3.3.6). Catalysed by acyl-CoA oxidase: 129788988, ACOX1 (129792591).
OPC6-CoA <=> trans-2-Enoyl-OPC6-CoA. OPC6-CoA + FAD <=> trans-2-Enoyl-OPC6-CoA + FADH2 (R07892, EC 1.3.3.6). Catalysed by acyl-CoA oxidase: 129788988, ACOX1.
OPC4-CoA <=> trans-2-Enoyl-OPC4-CoA. OPC4-CoA + FAD <=> trans-2-Enoyl-OPC4-CoA + FADH2 (R07896, EC 1.3.3.6). Catalysed by acyl-CoA oxidase: 129788988, ACOX1.
4-Coumarate <=> p-Coumaroyl-CoA. ATP + 4-Coumarate + CoA <=> AMP + Diphosphate + p-Coumaroyl-CoA (R01616, EC 6.2.1.12). Catalysed by 4-coumarate--CoA ligase: 129794902, pdgy (129795089).
3-Methyl-2-oxobutanoic acid <=> L-Valine. L-Valine + 2-Oxoglutarate <=> 3-Methyl-2-oxobutanoic acid + L-Glutamate (R01214, EC 2.6.1.42). Catalysed by branched-chain amino acid aminotransferase: Bcat (129790271).
(S)-3-Methyl-2-oxopentanoic acid <=> L-Isoleucine. L-Isoleucine + 2-Oxoglutarate <=> (S)-3-Methyl-2-oxopentanoic acid + L-Glutamate (R02199, EC 2.6.1.42). Catalysed by branched-chain amino acid aminotransferase: Bcat.
L-Glutamate <=> L-Glutamyl-tRNA(Glu). tRNA(Glu) + L-Glutamate + ATP <=> L-Glutamyl-tRNA(Glu) + Diphosphate + AMP (R05578, EC 6.1.1.17). Catalysed by glutamyl-tRNA synthetase: GluRS-m (129792215); bifunctional glutamyl/prolyl-tRNA synthetase: GluProRS (129787048).
Glycolate + Oxygen <=> Glyoxylate + Hydrogen peroxide (R00475, EC 1.1.3.15). Catalysed by (S)-2-hydroxy-acid oxidase: 129790343.
Hydrogen peroxide <=> Oxygen. 2 Hydrogen peroxide <=> Oxygen + 2 H2O (R00009, EC 1.11.1.6). Catalysed by catalase: 129794197.
Glyoxylate + L-Glutamate <=> 2-Oxoglutarate + Glycine. Glycine + 2-Oxoglutarate <=> Glyoxylate + L-Glutamate (R00372, EC 2.6.1.44). Catalysed by alanine-glyoxylate transaminase / (R)-3-amino-2-methylpropionate-pyruvate transaminase: 129794626.
Glycine <=> L-Serine. 5,10-Methylenetetrahydrofolate + Glycine + H2O <=> Tetrahydrofolate + L-Serine (R00945, EC 2.1.2.1). Catalysed by glycine hydroxymethyltransferase: Shmt (129788406).
Glycine <=> Ammonia. Glycine + Tetrahydrofolate + NAD+ <=> 5,10-Methylenetetrahydrofolate + Ammonia + CO2 + NADH + H+ (R01221, EC 1.4.1.27). Catalysed by glycine cleavage system P protein (glycine dehydrogenase): 129794950; dihydrolipoyl dehydrogenase: 129794906; glycine cleavage system T protein (aminomethyltransferase): 129796147; glycine cleavage system H protein: ppl (129793083).
Riboflavin <=> FMN. ATP + Riboflavin <=> ADP + FMN (R00549, EC 2.7.1.26). Catalysed by riboflavin kinase: Rfk (129797623).
FMN <=> FAD. ATP + FMN <=> Diphosphate + FAD (R00161, EC 2.7.7.2). Catalysed by FAD synthetase: 129796874.
4-Hydroxybenzoate + all-trans-Polyprenyl diphosphate <=> 4-Hydroxy-3-polyprenylbenzoate. all-trans-Polyprenyl diphosphate + 4-Hydroxybenzoate <=> 4-Hydroxy-3-polyprenylbenzoate + Diphosphate (R05000, EC 2.5.1.39). Catalysed by 4-hydroxybenzoate polyprenyltransferase: Coq2 (129787151).
2-Methoxy-6-all-trans-polyprenyl-1,4-benzoquinol <=> 5-Methoxy-2-methyl-3-(all-trans-polyprenyl)benzene-1,4-diol. S-Adenosyl-L-methionine + 2-Methoxy-6-all-trans-polyprenyl-1,4-benzoquinol <=> S-Adenosyl-L-homocysteine + 5-Methoxy-2-methyl-3-(all-trans-polyprenyl)benzene-1,4-diol (R09737, EC 2.1.1.201). Catalysed by 2-methoxy-6-polyprenyl-1,4-benzoquinol methylase: Coq5 (129786373).
D-Fructose 6-phosphate <=> D-Mannose 6-phosphate. D-Mannose 6-phosphate <=> D-Fructose 6-phosphate (R00772, EC 5.3.1.8). Catalysed by mannose-6-phosphate isomerase: Mpi (129786265).
D-Mannose 6-phosphate <=> D-Mannose 1-phosphate (R01818, EC 5.4.2.8). Catalysed by phosphomannomutase: 129788023, 129797710.
L-Methionine <=> S-Adenosyl-L-methionine. Orthophosphate + Diphosphate + S-Adenosyl-L-methionine <=> ATP + L-Methionine + H2O (R00177, EC 2.5.1.6). Catalysed by S-adenosylmethionine synthetase: Sam-S (129790298).
L-Tryptophan <=> Tryptamine. L-Tryptophan <=> Tryptamine + CO2 (R00685, EC 4.1.1.105, 4.1.1.28). Catalysed by aromatic-L-amino-acid/L-tryptophan decarboxylase: 129788575.
Acetyl-CoA + Oxaloacetate <=> Citrate. Citrate + CoA <=> Acetyl-CoA + H2O + Oxaloacetate (R00351, EC 2.3.3.1). Catalysed by citrate synthase: kdn (129796808).
(S)-Malate <=> Oxaloacetate. (S)-Malate + NAD+ <=> Oxaloacetate + NADH + H+ (R00342, EC 1.1.1.37). Catalysed by malate dehydrogenase: Mdh1 (129791066); malate dehydrogenase: Mdh2 (129797305).
Amylose <=> Starch (R02110, EC 2.4.1.18). Catalysed by 1,4-alpha-glucan branching enzyme: AGBE (129794867).
L-Glutamine <=> Carbamoyl phosphate. 2 ATP + L-Glutamine + HCO3- + H2O <=> 2 ADP + Orthophosphate + L-Glutamate + Carbamoyl phosphate (R00575, EC 6.3.5.5). Catalysed by carbamoyl-phosphate synthase / aspartate carbamoyltransferase / dihydroorotase: 129788546, rudimentary (129788551).
L-Citrulline <=> N-(L-Arginino)succinate. ATP + L-Citrulline + L-Aspartate <=> AMP + Diphosphate + N-(L-Arginino)succinate (R01954, EC 6.3.4.5). Catalysed by argininosuccinate synthase: Ass (129795881).
N-(L-Arginino)succinate <=> L-Arginine. N-(L-Arginino)succinate <=> Fumarate + L-Arginine (R01086, EC 4.3.2.1). Catalysed by argininosuccinate lyase: Argl (129791304).
L-Aspartate <=> beta-Alanine. L-Aspartate <=> beta-Alanine + CO2 (R00489, EC 4.1.1.15). Catalysed by glutamate decarboxylase: Gad1 (129793098).
Phenylpyruvate <=> L-Phenylalanine. L-Phenylalanine + 2-Oxoglutarate <=> Phenylpyruvate + L-Glutamate (R00694, EC 2.6.1.1, 2.6.1.5). Catalysed by tyrosine aminotransferase: 129786956; aspartate aminotransferase, mitochondrial: 129789687.
24-Methylenecholesterol <=> 24-epi-Campesterol. 24-Methylenecholesterol + NADPH + H+ <=> 24-epi-Campesterol + NADP+ (R11096, EC 1.3.1.-). Catalysed by Delta24-sterol reductase: 129795970.
trans,trans-Farnesyl diphosphate <=> ditrans,polycis-Polyprenyl diphosphate. trans,trans-Farnesyl diphosphate + n Isopentenyl diphosphate <=> ditrans,polycis-Polyprenyl diphosphate + n Diphosphate (R05556, EC 2.5.1.87). Catalysed by dehydrodolichyl diphosphate syntase complex subunit NUS1: Tango14 (129790581).
trans,trans-Farnesyl diphosphate <=> all-trans-Decaprenyl diphosphate. trans,trans-Farnesyl diphosphate + 7 Isopentenyl diphosphate <=> all-trans-Decaprenyl diphosphate + 7 Diphosphate (R09249, EC 2.5.1.91). Catalysed by decaprenyl-diphosphate synthase subunit 1: qless (129787482); decaprenyl-diphosphate synthase subunit 2: Pdss2 (129794007).
trans,trans-Farnesyl diphosphate <=> S-Farnesyl protein. trans,trans-Farnesyl diphosphate + Protein-cysteine <=> S-Farnesyl protein + Diphosphate (R09844, EC 2.5.1.58). Catalysed by protein farnesyltransferase subunit beta: Fntb (129787989); protein farnesyltransferase/geranylgeranyltransferase type-1 subunit alpha: Fnta (129793320).
S-Farnesyl protein <=> Protein C-terminal S-farnesyl-L-cysteine. S-Farnesyl protein + H2O <=> Protein C-terminal S-farnesyl-L-cysteine + Peptide (R09845, EC 3.4.24.84). Catalysed by STE24 endopeptidase: 129796149; intramembrane prenyl-peptidase: Sras (129788018).
Protein C-terminal S-farnesyl-L-cysteine <=> Protein C-terminal S-farnesyl-L-cysteine methyl ester. S-Adenosyl-L-methionine + Protein C-terminal S-farnesyl-L-cysteine <=> S-Adenosyl-L-homocysteine + Protein C-terminal S-farnesyl-L-cysteine methyl ester (R04496, EC 2.1.1.100). Catalysed by protein-S-isoprenylcysteine O-methyltransferase: ste14 (129797830).
Zymosterol <=> 5alpha-Cholest-8-en-3beta-ol. Zymosterol + NADPH + H+ <=> 5alpha-Cholest-8-en-3beta-ol + NADP+ (R07498, EC 1.3.1.72). Catalysed by Delta24-sterol reductase: 129795970.
Acyl-carrier protein + Malonyl-CoA <=> Malonyl-[acyl-carrier protein]. Malonyl-CoA + Acyl-carrier protein <=> CoA + Malonyl-[acyl-carrier protein] (R01626, EC 2.3.1.39). Catalysed by [acyl-carrier-protein] S-malonyltransferase: beg (129793206).
Acetyl-CoA + Oxaloacetate <=> Citrate. ATP + Citrate + CoA <=> ADP + Orthophosphate + Acetyl-CoA + Oxaloacetate (R00352, EC 2.3.3.8). Catalysed by ATP citrate (pro-S)-lyase: ATPCL (129792566).
Acetyl-CoA <=> Malonyl-CoA. ATP + Acetyl-CoA + HCO3- <=> ADP + Orthophosphate + Malonyl-CoA (R00742, EC 6.4.1.2). Catalysed by acetyl-CoA carboxylase / biotin carboxylase 1: ACC (129787497).
Acetaldehyde <=> Acetate. Acetaldehyde + NAD+ + H2O <=> Acetate + NADH + H+ (R00710, EC 1.2.1.3). Catalysed by aldehyde dehydrogenase family 7 member A1: Aldh7A1 (129789809).
Acetate <=> Acetyl-CoA. ATP + Acetate + CoA <=> AMP + Diphosphate + Acetyl-CoA (R00235, EC 6.2.1.1). Catalysed by acetyl-CoA synthetase: AcCoAS (129793058).
Propanoyl-CoA + Acetyl-CoA <=> 2-Methylacetoacetyl-CoA. Propanoyl-CoA + Acetyl-CoA <=> CoA + 2-Methylacetoacetyl-CoA (R00927, EC 2.3.1.16). Catalysed by acetyl-CoA acyltransferase 2: yip2; acetyl-CoA acyltransferase: Mtpbeta.
trans-Cinnamate <=> Cinnamoyl-CoA. ATP + trans-Cinnamate + CoA <=> AMP + Diphosphate + Cinnamoyl-CoA (R02255, EC 6.2.1.12). Catalysed by 4-coumarate--CoA ligase: 129794902, pdgy.
Acetaldehyde <=> Acetate. Acetaldehyde + NADP+ + H2O <=> Acetate + NADPH + H+ (R00711, EC 1.2.1.5). Catalysed by aldehyde dehydrogenase (NAD(P)+): Aldh-III (129791772).
Very-long-chain acyl-CoA + Malonyl-CoA <=> Very-long-chain 3-oxoacyl-CoA. Very-long-chain acyl-CoA + Malonyl-CoA <=> Very-long-chain 3-oxoacyl-CoA + CO2 + CoA (R10825, EC 2.3.1.199). Catalysed by elongation of very long chain fatty acids protein 6: Baldspot (129792811); elongation of very long chain fatty acids protein 2: 129795711; elongation of very long chain fatty acids protein 7: 129797304.
Malonyl-CoA <=> Dodecanoyl-[acyl-carrier protein]. Malonyl-CoA + Acetyl-CoA <=> Dodecanoyl-[acyl-carrier protein] (R11671). Catalysed by [acyl-carrier-protein] S-malonyltransferase: beg.
4-Hydroxybenzoate + all-trans-Nonaprenyl diphosphate <=> 3-Nonaprenyl-4-hydroxybenzoate. all-trans-Nonaprenyl diphosphate + 4-Hydroxybenzoate <=> Diphosphate + 3-Nonaprenyl-4-hydroxybenzoate (R07273, EC 2.5.1.39). Catalysed by 4-hydroxybenzoate polyprenyltransferase: Coq2.
L-Aspartate <=> Oxaloacetate. L-Aspartate + 2-Oxoglutarate <=> Oxaloacetate + L-Glutamate (R00355, EC 2.6.1.1). Catalysed by aspartate aminotransferase, mitochondrial: 129789687.
Pyruvate <=> Phosphoenolpyruvate. ATP + Pyruvate <=> ADP + Phosphoenolpyruvate (R00200, EC 2.7.1.40). Catalysed by pyruvate kinase: 129787323.
Pyruvate <=> Acetyl-CoA. Pyruvate + CoA + NAD+ <=> Acetyl-CoA + CO2 + NADH + H+ (R00209, EC 1.2.1.104). Catalysed by pyruvate dehydrogenase E1 component subunit alpha: 129797612; pyruvate dehydrogenase E1 component subunit beta: Pdhb (129787672); dihydrolipoyl dehydrogenase: 129794906; pyruvate dehydrogenase E2 component (dihydrolipoyllysine-residue acetyltransferase): muc (129791050).
Caffeate <=> Caffeoyl-CoA. ATP + Caffeate + CoA <=> AMP + Diphosphate + Caffeoyl-CoA (R01943, EC 6.2.1.12). Catalysed by 4-coumarate--CoA ligase: 129794902, pdgy.
Ferulate <=> Feruloyl-CoA. ATP + Ferulate + CoA <=> AMP + Diphosphate + Feruloyl-CoA (R02194, EC 6.2.1.12). Catalysed by 4-coumarate--CoA ligase: 129794902, pdgy.
Sinapyl alcohol <=> Syringyl lignin (R03919, EC 1.11.1.7). Catalysed by peroxidase: 129787803; peroxiredoxin 6: Prx6a (129789761).
Sinapate <=> Sinapoyl-CoA. ATP + Sinapate + CoA <=> AMP + Diphosphate + Sinapoyl-CoA (R02221, EC 6.2.1.12). Catalysed by 4-coumarate--CoA ligase: 129794902, pdgy.
5-Hydroxyferulic acid <=> 5-Hydroxyferuloyl-CoA. 5-Hydroxyferulic acid + CoA + ATP <=> 5-Hydroxyferuloyl-CoA + AMP + Diphosphate (R06583, EC 6.2.1.12). Catalysed by 4-coumarate--CoA ligase: 129794902, pdgy.
3,4-Dihydroxy-L-phenylalanine <=> Dopamine. 3,4-Dihydroxy-L-phenylalanine <=> Dopamine + CO2 (R02080, EC 4.1.1.28). Catalysed by aromatic-L-amino-acid/L-tryptophan decarboxylase: 129788575.
L-Tyrosine <=> 3-(4-Hydroxyphenyl)pyruvate. L-Tyrosine + 2-Oxoglutarate <=> 3-(4-Hydroxyphenyl)pyruvate + L-Glutamate (R00734, EC 2.6.1.1, 2.6.1.5). Catalysed by tyrosine aminotransferase: 129786956; aspartate aminotransferase, mitochondrial: 129789687.
L-Tyrosine <=> Tyramine. L-Tyrosine <=> Tyramine + CO2 (R00736, EC 4.1.1.28). Catalysed by aromatic-L-amino-acid/L-tryptophan decarboxylase: 129788575.
L-Tyrosine <=> 3,4-Dihydroxy-L-phenylalanine. L-Tyrosine + Tetrahydrobiopterin + Oxygen <=> 3,4-Dihydroxy-L-phenylalanine + 4a-Hydroxytetrahydrobiopterin (R07212, EC 1.14.16.2). Catalysed by tyrosine 3-monooxygenase: ple (129791863).
Coniferyl alcohol <=> Guaiacyl lignin (R02596, EC 1.11.1.7). Catalysed by peroxidase: 129787803; peroxiredoxin 6: Prx6a.
4-Coumaryl alcohol <=> p-Hydroxyphenyl lignin (R04007, EC 1.11.1.7). Catalysed by peroxidase: 129787803; peroxiredoxin 6: Prx6a.
Dimethylallyl diphosphate <=> tRNA containing 6-isopentenyladenosine. Dimethylallyl diphosphate + tRNA adenine <=> Diphosphate + tRNA containing 6-isopentenyladenosine (R01122, EC 2.5.1.75). Catalysed by tRNA dimethylallyltransferase: 129790255.
Menaquinol <=> 2,3-Epoxymenaquinone. 2,3-Epoxymenaquinone + Gla protein + H2O <=> Menaquinol + Gla protein precursor + CO2 + Oxygen (R09991, EC 4.1.1.90). Catalysed by vitamin K-dependent gamma-carboxylase: 129791846.
Phylloquinol <=> Vitamin K1 epoxide. Gla protein + Vitamin K1 epoxide + H2O <=> Gla protein precursor + Phylloquinol + CO2 + Oxygen (R05144, EC 4.1.1.90). Catalysed by vitamin K-dependent gamma-carboxylase: 129791846.
L-Histidine <=> Histamine. L-Histidine <=> Histamine + CO2 (R01167, EC 4.1.1.22). Catalysed by histidine decarboxylase: Hdc (129788058).
L-Glutamate <=> 2-Oxoglutarate. 2 L-Glutamate + NAD+ <=> L-Glutamine + 2-Oxoglutarate + NADH + H+ (R00093, EC 1.4.1.14). Catalysed by glutamate synthase (NADH): 129792715.
2-Oxoglutarate <=> Succinyl-CoA. 2-Oxoglutarate + CoA + NAD+ <=> Succinyl-CoA + CO2 + NADH + H+ (R08549, EC 1.2.1.105). Catalysed by 2-oxoglutarate dehydrogenase E1 component: Nc73EF (129792530); dihydrolipoyl dehydrogenase: 129794906; 2-oxoglutarate dehydrogenase E2 component (dihydrolipoamide succinyltransferase): 129790701.
L-Glutamate <=> L-Glutamyl 5-phosphate. ATP + L-Glutamate <=> ADP + L-Glutamyl 5-phosphate (R00239, EC 2.7.2.11). Catalysed by delta-1-pyrroline-5-carboxylate synthetase: P5CS (129797471).
Uroporphyrinogen I <=> Coproporphyrinogen I. Uroporphyrinogen I <=> Coproporphyrinogen I + 4 CO2 (R04972, EC 4.1.1.37). Catalysed by uroporphyrinogen decarboxylase: Urod.
Coproporphyrinogen III <=> Coproporphyrin III. Coproporphyrinogen III + 3 Oxygen <=> Coproporphyrin III + 3 Hydrogen peroxide (R04178, EC 1.3.3.15). Catalysed by protoporphyrinogen/coproporphyrinogen III oxidase: Ppox.
Heme <=> Heme O. Heme + H2O + trans,trans-Farnesyl diphosphate <=> Heme O + Diphosphate (R07411, EC 2.5.1.141). Catalysed by heme o synthase: Cox10 (129788420).
Heme O <=> Heme A. Heme O + H2O + 2 Acceptor <=> Heme A + 2 Reduced acceptor (R07412, EC 1.17.99.9). Catalysed by heme a synthase: 129786590.
3-Phospho-D-glycerate <=> 3-Phospho-D-glyceroyl phosphate. ATP + 3-Phospho-D-glycerate <=> ADP + 3-Phospho-D-glyceroyl phosphate (R01512, EC 2.7.2.3). Catalysed by phosphoglycerate kinase: Pgk (129793985).
3-Phospho-D-glycerate <=> 3-Phosphonooxypyruvate. 3-Phospho-D-glycerate + NAD+ <=> 3-Phosphonooxypyruvate + NADH + H+ (R01513, EC 1.1.1.95). Catalysed by D-3-phosphoglycerate dehydrogenase / 2-oxoglutarate reductase: 129790006.
L-Serine <=> Pyruvate. L-Serine <=> Pyruvate + Ammonia (R00220, EC 4.3.1.19). Catalysed by threonine dehydratase: 129787175.
L-Serine <=> O-Phospho-L-serine. O-Phospho-L-serine + H2O <=> L-Serine + Orthophosphate (R00582, EC 3.1.3.3). Catalysed by phosphoserine phosphatase: aay (129796564).
O-Phospho-L-serine <=> 3-Phosphonooxypyruvate. O-Phospho-L-serine + 2-Oxoglutarate <=> 3-Phosphonooxypyruvate + L-Glutamate (R04173, EC 2.6.1.52). Catalysed by phosphoserine aminotransferase: 129787343.
L-Serine <=> L-Cysteine. L-Serine + Hydrogen sulfide <=> L-Cysteine + H2O (R00891, EC 4.2.1.22). Catalysed by cystathionine beta-synthase: 129791272.
L-Serine <=> L-Cystathionine. L-Serine + L-Homocysteine <=> L-Cystathionine + H2O (R01290, EC 4.2.1.22). Catalysed by cystathionine beta-synthase: 129791272.
L-Cystathionine <=> L-Cysteine. L-Cystathionine + H2O <=> L-Cysteine + Ammonia + 2-Oxobutanoate (R01001, EC 4.4.1.1). Catalysed by cystathionine gamma-lyase: Cth (129790300).
L-Cystathionine <=> L-Homocysteine. L-Cystathionine + H2O <=> L-Homocysteine + Ammonia + Pyruvate (R01286, EC 4.4.1.13). Catalysed by kynurenine---oxoglutarate transaminase / cysteine-S-conjugate beta-lyase / glutamine---phenylpyruvate transaminase: Kyat (129797578).
2-Oxo-5-methylthiopentanoic acid <=> Homomethionine. 2-Oxo-5-methylthiopentanoic acid + L-Amino acid <=> Homomethionine + 2-Oxo acid (R08622, EC 2.6.1.-). Catalysed by branched-chain amino acid aminotransferase: Bcat.
D-Glycerate <=> 2-Phospho-D-glycerate. D-Glycerate + ATP <=> 2-Phospho-D-glycerate + ADP (R08572, EC 2.7.1.165). Catalysed by glycerate 2-kinase: 129791337.
2-Phospho-D-glycerate <=> Phosphoenolpyruvate. 2-Phospho-D-glycerate <=> Phosphoenolpyruvate + H2O (R00658, EC 4.2.1.11). Catalysed by enolase 1/2/3: Eno (129791915).
2-Phospho-D-glycerate <=> 3-Phospho-D-glycerate (R01518, EC 5.4.2.11). Catalysed by 2,3-bisphosphoglycerate-dependent phosphoglycerate mutase: 129787764.
Ammonia <=> L-Glutamine. L-Glutamine + H2O <=> L-Glutamate + Ammonia (R00256, EC 3.5.1.2, 6.3.5.5). Catalysed by glutaminase: GLS (129791843); carbamoyl-phosphate synthase / aspartate carbamoyltransferase / dihydroorotase: 129788546, rudimentary.
L-Proline <=> (S)-1-Pyrroline-5-carboxylate. L-Proline + Quinone <=> (S)-1-Pyrroline-5-carboxylate + Hydroquinone (R01253, EC 1.5.5.2). Catalysed by proline dehydrogenase: slgA (129796994).
ATP + Glycerone <=> ADP + Glycerone phosphate (R01011, EC 2.7.1.29). Catalysed by triose/dihydroxyacetone kinase / FAD-AMP lyase (cyclizing): 129792730.
ADP <=> ATP. ATP + H2O <=> ADP + Orthophosphate (R00086, EC 3.6.1.15). Catalysed by nucleoside-triphosphatase: 129791984.
ATP + 1-Acylglycerol <=> ADP + 1-Acyl-sn-glycerol 3-phosphate (R02757, EC 2.7.1.94). Catalysed by acylglycerol kinase: Mulk (129794326).
Links 1-Acylglycerol and Glycerol. 1-Acylglycerol + H2O <=> Glycerol + Fatty acid (R01351, EC 3.1.1.23). Catalysed by abhydrolase domain-containing protein 16A: 129792805.
Links D-Glyceraldehyde and D-Glycerate. D-Glyceraldehyde + NAD+ + H2O <=> D-Glycerate + NADH + H+ (R01752, EC 1.2.1.3). Catalysed by aldehyde dehydrogenase family 7 member A1: Aldh7A1.
Links Triacylglycerol and 1,2-Diacyl-sn-glycerol. Triacylglycerol + H2O <=> 1,2-Diacyl-sn-glycerol + Fatty acid (R02250, EC 3.1.1.3). Catalysed by pancreatic triacylglycerol lipase: 129789518; pancreatic lipase-related protein 2: 129790250; gastric triacylglycerol lipase: 129786875.
1,2-Diacyl-sn-glycerol <=> Phosphatidate. Phosphatidate + H2O <=> 1,2-Diacyl-sn-glycerol + Orthophosphate (R02239, EC 3.1.3.4). Catalysed by phospholipid phosphatase: 129786506, 129791612; phosphatidate phosphatase LPIN: Lpin (129793692).
Phosphatidylserine <=> Phosphatidylethanolamine. Phosphatidylserine <=> Phosphatidylethanolamine + CO2 (R02055, EC 4.1.1.65). Catalysed by phosphatidylserine decarboxylase: Pisd (129792334).
Phosphatidylethanolamine <=> Phosphatidate. Phosphatidylethanolamine + H2O <=> Ethanolamine + Phosphatidate (R02051, EC 3.1.4.4). Catalysed by phospholipase D1/2: Pld (129787121); phospholipase D3/4: 129791111.
Phosphatidylcholine <=> Phosphatidate. Phosphatidylcholine + H2O <=> Phosphatidate + Choline (R01310, EC 3.1.4.4). Catalysed by phospholipase D1/2: Pld; phospholipase D3/4: 129791111.
Phosphatidate <=> 1-Acyl-sn-glycerol 3-phosphate. Phosphatidate + CoA <=> 1-Acyl-sn-glycerol 3-phosphate + Acyl-CoA (R02241, EC 2.3.1.51). Catalysed by lysophosphatidate acyltransferase: Agpat1 (129785822), 129791198; lysophospholipid acyltransferase 1/2: oys (129792612); lysophosphatidic acid acyltransferase / lysophosphatidylinositol acyltransferase: 129791932.
1,2-Diacyl-sn-glycerol <=> Phosphatidate. ATP + 1,2-Diacyl-sn-glycerol <=> ADP + Phosphatidate (R02240, EC 2.7.1.107). Catalysed by diacylglycerol kinase (ATP): 129787846, rdgA (129789281), 129794090.
Links Triacylglycerol and 1,2-Diacyl-sn-glycerol. Triacylglycerol + CoA <=> 1,2-Diacyl-sn-glycerol + Acyl-CoA (R02251, EC 2.3.1.20). Catalysed by diacylglycerol O-acyltransferase 1: mdy (129789371).
Phosphatidylcholine <=> (9Z,12Z,15Z)-Octadecatrienoic acid. Phosphatidylcholine + H2O <=> 1-Acyl-sn-glycero-3-phosphocholine + (9Z,12Z,15Z)-Octadecatrienoic acid (R07859, EC 3.1.1.4). Catalysed by calcium-independent phospholipase A2: iPLA2-VIA (129793349).
